A KEGG organism pathway
Organism: Shewanella sp. W3-18-1 (Prokaryotes > Bacteria > other Gammaproteobacteria > Shewanella)
Derived from the reference map by orthology, which does not show that the pathway is active here.

[Interactions and regulation (reference wiring, genes placed by orthology)]
C18G peptide activates Sputw3181_1752 [phoQ]/Sputw3181_0100 [phoQ].
Sputw3181_1752 [phoQ]/Sputw3181_0100 [phoQ] activates Sputw3181_1753 [phoP]/Sputw3181_0101 [phoP].
Sputw3181_2601 [sapA] binds Sputw3181_2602 [sapB].
Sputw3181_0216 [cpxA] activates Sputw3181_0217 [cpxR].
Sputw3181_0217 [cpxR] induces expression of Sputw3181_0658 [amiABC], Sputw3181_3797 [dsbA]/Sputw3181_1649 [dsbA] and Sputw3181_3352 [PPIA]/Sputw3181_2858 [PPIA].
Sputw3181_2604 [sapD] binds Sputw3181_2602 [sapB].
Sputw3181_2605 [sapF] binds Sputw3181_2603 [sapC].
Sputw3181_3975 [acrA] group (Sputw3181_3975 [acrA], Sputw3181_2321 [acrA], Sputw3181_0686 [acrA], Sputw3181_1226 [acrA], Sputw3181_1733 [acrA]) binds Sputw3181_3974 [acrB]/Sputw3181_2320 [acrB].
The complex of Sputw3181_3975 [acrA] group + Sputw3181_3974 [acrB]/Sputw3181_2320 [acrB] binds Sputw3181_3407 [tolC].
Sputw3181_2743 [lpxA] activates KDO2-lipid A.

[Genes]
Sputw3181_1752: integral membrane sensor signal transduction histidine kinase [K07637; EC 2.7.13.3]
Sputw3181_0100: integral membrane sensor signal transduction histidine kinase [K07637; EC 2.7.13.3]
Sputw3181_1753: two component transcriptional regulator, winged helix family [K07660]
Sputw3181_0101: two component transcriptional regulator, winged helix family [K07660]
Sputw3181_1915: sulfatase [K03760; EC 2.7.8.43]
Sputw3181_2601: extracellular solute-binding protein, family 5 [K19226]
Sputw3181_2602: binding-protein-dependent transport systems inner membrane component [K19227]
Sputw3181_2603: binding-protein-dependent transport systems inner membrane component [K19228]
Sputw3181_2604: oligopeptide/dipeptide ABC transporter, ATPase subunit [K19229]
Sputw3181_2605: ABC transporter related [K19230]
Sputw3181_0216: integral membrane sensor signal transduction histidine kinase [K07640; EC 2.7.13.3]
Sputw3181_0217: two component transcriptional regulator, winged helix family [K07662]
Sputw3181_0658: N-acetylmuramoyl-L-alanine amidase [K01448; EC 3.5.1.28]
Sputw3181_3797: DSBA oxidoreductase [K03673; EC 1.8.4.15]
Sputw3181_1649: DSBA oxidoreductase [K03673; EC 1.8.4.15]
Sputw3181_3352: peptidyl-prolyl cis-trans isomerase, cyclophilin type [K03767; EC 5.2.1.8]
Sputw3181_2858: peptidyl-prolyl cis-trans isomerase, cyclophilin type [K03767; EC 5.2.1.8]
Sputw3181_3975: efflux transporter, RND family, MFP subunit [K03585]
Sputw3181_2321: efflux transporter, RND family, MFP subunit [K03585]
Sputw3181_0686: efflux transporter, RND family, MFP subunit [K03585]
Sputw3181_1226: efflux transporter, RND family, MFP subunit [K03585]
Sputw3181_1733: efflux transporter, RND family, MFP subunit [K03585]
Sputw3181_3974: transporter, hydrophobe/amphiphile efflux-1 (HAE1) family [K18138]
Sputw3181_2320: acriflavin resistance protein [K18138]
Sputw3181_3407: type I secretion outer membrane protein, TolC family [K12340]
Sputw3181_2743: acyl-[acyl-carrier-protein]--UDP-N-acetylglucosamine O-acyltransferase [K00677; EC 2.3.1.129]

This pathway is Cationic antimicrobial peptide (CAMP) resistance - Shewanella sp. W3-18-1.
KEGG pathway shw01503
Class: Human Diseases > Drug resistance: antimicrobial

Cationic antimicrobial peptides (CAMPs) play an important role in host defense against microbial infection and are key components of the innate immune response. These are found among all classes of life ranging from prokaryotes to humans. In addition to the natural peptides, thousands of synthetic variants have been produced. CAMPs weaken the integrity of the bacterial inner and outer membranes and subsequently kill bacterial cells. On the other hand, bacteria have developed a number of mechanisms against CAMPs. These resistance mechanisms include decreased affinity to CAMPs by substitution of anionic cell surface constituents with cationic molecules; biosynthesis and crosslinking of cell envelope components; external trapping mechanisms that bind or neutralize the CAMPs by direct secretion of proteins, or the release of CAMPs binding molecules from the host cell surface; membrane efflux pumps; and production of peptidases.
